One subsystem of Path2Models BMID000000140757, a genome-scale metabolic model of Buchnera aphidicola subsp. Acyrthosiphon pisum (strain LL01): 41 reactions and 7 genes.
The model assigns no subsystems; reactions are grouped by the KEGG pathway of their KEGG reaction, so a group may be only a fragment of its pathway. Arrows are two-way because the pipeline did not curate directions.

reaction | equation | compartment | EC | gene rule | PMID
R07765 | H(+) + NADH(2-) + (2E)-Octadecenoyl-[acp] <=> Octadecanoyl-[acyl-carrier protein] + NAD(+) | intracellular | 1.3.1.93 | CWO_01385 | -
Hexadecanoyl-[acyl-carrier protein]:malonyl-CoA C-acyltransferase(decarboxylating, oxoacyl- and enoyl-reducing) | H(+) + NADH(2-) + trans-Hexadec-2-enoyl-[acp] <=> NAD(+) + palmitoyl-[acyl-carrier protein] | intracellular | 1.3.1.9, 2.3.1.86 | CWO_01385 | -
R07762 | CO(2) + 3-Oxostearoyl-[acp] + holo-[acyl-carrier protein] <=> carboxyacetyl-[acyl-carrier protein] + palmitoyl-[acyl-carrier protein] | intracellular | 2.3.1.179, 2.3.1.199, 2.3.1.41 | CWO_00435 | -
Hexadecanoyl-[acyl-carrier protein:malonyl-CoA C-acyltransferase(decarboxylating, oxoacyl- and enoyl-reducing and thioester-hydrolysing) | H(+) + trans-Hexadec-2-enoyl-[acp] + NADPH <=> NADP(+) + palmitoyl-[acyl-carrier protein] | intracellular | 1.3.1.10, 2.3.1.85 | CWO_01385 | -
R07763 | H(+) + 3-Oxostearoyl-[acp] + NADPH <=> 3-Hydroxyoctadecanoyl-[acp] + NADP(+) | intracellular | 1.1.1.100 | CWO_01850 | -
R07764 | H2O + (2E)-Octadecenoyl-[acp] <=> 3-Hydroxyoctadecanoyl-[acp] | intracellular | 4.2.1.134 | CWO_01245 | -
(3R)-3-Hydroxypalmitoyl-[acyl-carrier-protein]:NADP+ oxidoreductase | H(+) + 3-oxopalmitoyl-[acyl-carrier protein] + NADPH <=> (3R)-3-Hydroxypalmitoyl-[acyl-carrier protein] + NADP(+) | intracellular | 1.1.1.100, 2.3.1.85, 2.3.1.86 | CWO_01850 | -
(3R)-3-Hydroxypalmitoyl-[acyl-carrier-protein] hydro-lyase | H2O + trans-Hexadec-2-enoyl-[acp] <=> (3R)-3-Hydroxypalmitoyl-[acyl-carrier protein] | intracellular | 2.3.1.85, 2.3.1.86, 4.2.1.59, 4.2.1.61 | CWO_01245 | -
(3R)-3-Hydroxytetradecanoyl-[acyl-carrier-protein]:NADP+ oxidoreductase | H(+) + 3-Oxotetradecanoyl-[acp] + NADPH <=> (3R)-3-Hydroxytetradecanoyl-[acyl-carrier protein] + NADP(+) | intracellular | 1.1.1.100, 2.3.1.85, 2.3.1.86 | CWO_01850 | -
(3R)-3-Hydroxypalmitoyl-[acyl-carrier-protein] hydro-lyase | H2O + trans-Tetradec-2-enoyl-[acp] <=> (3R)-3-Hydroxytetradecanoyl-[acyl-carrier protein] | intracellular | 2.3.1.85, 2.3.1.86, 4.2.1.59, 4.2.1.61 | CWO_01245 | -
(3R)-3-Hydroxydodecanoyl-[acyl-carrier-protein]:NADP+ oxidoreductase | H(+) + 3-Oxododecanoyl-[acp] + NADPH <=> (R)-3-Hydroxydodecanoyl-[acp] + NADP(+) | intracellular | 1.1.1.100, 2.3.1.85, 2.3.1.86 | CWO_01850 | -
(3R)-3-Hydroxybutanoyl-[acyl-carrier-protein] hydro-lyase | H2O + trans-Dodec-2-enoyl-[acp] <=> (R)-3-Hydroxydodecanoyl-[acp] | intracellular | 2.3.1.85, 2.3.1.86, 4.2.1.58, 4.2.1.59, 4.2.1.60, 4.2.1.61 | CWO_01245 | -
(3R)-3-Hydroxydecanoyl-[acyl-carrier-protein]:NADP+ oxidoreductase | H(+) + 3-Oxodecanoyl-[acp] + NADPH <=> (3R)-3-Hydroxydecanoyl-[acyl-carrier protein] + NADP(+) | intracellular | 1.1.1.100, 2.3.1.85, 2.3.1.86 | CWO_01850 | -
(3R)-3-Hydroxybutanoyl-[acyl-carrier-protein] hydro-lyase | H2O + trans-Dec-2-enoyl-[acp] <=> (3R)-3-Hydroxydecanoyl-[acyl-carrier protein] | intracellular | 2.3.1.85, 2.3.1.86, 4.2.1.58, 4.2.1.59, 4.2.1.60, 4.2.1.61 | CWO_01245 | -
(3R)-3-Hydroxyoctanoyl-[acyl-carrier-protein]:NADP+ oxidoreductase | H(+) + 3-Oxooctanoyl-[acp] + NADPH <=> (3R)-3-Hydroxyoctanoyl-[acyl-carrier protein] + NADP(+) | intracellular | 1.1.1.100, 2.3.1.85, 2.3.1.86 | CWO_01850 | -
(3R)-3-Hydroxybutanoyl-[acyl-carrier-protein] hydro-lyase | H2O + trans-Oct-2-enoyl-[acp] <=> (3R)-3-Hydroxyoctanoyl-[acyl-carrier protein] | intracellular | 2.3.1.85, 2.3.1.86, 4.2.1.58, 4.2.1.59, 4.2.1.61 | CWO_01245 | -
(3R)-3-Hydroxyhexanoyl-[acyl-carrier-protein]:NADP+ oxidoreductase | H(+) + 3-Oxohexanoyl-[acp] + NADPH <=> (R)-3-Hydroxyhexanoyl-[acp] + NADP(+) | intracellular | 1.1.1.100, 2.3.1.85, 2.3.1.86 | CWO_01850 | -
(3R)-3-Hydroxybutanoyl-[acyl-carrier-protein] hydro-lyase | H2O + trans-Hex-2-enoyl-[acp] <=> (R)-3-Hydroxyhexanoyl-[acp] | intracellular | 2.3.1.85, 2.3.1.86, 4.2.1.58, 4.2.1.59 | CWO_01245 | -
(3R)-3-Hydroxybutanoyl-[acyl-carrier protein]:NADP+ oxidoreductase | H(+) + acetoacetyl-[acyl-carrier protein] + NADPH <=> NADP(+) + (3R)-3-Hydroxybutanoyl-[acyl-carrier protein] | intracellular | 1.1.1.100, 2.3.1.85, 2.3.1.86 | CWO_01850 | -
(3R)-3-Hydroxybutanoyl-[acyl-carrier-protein] hydro-lyase | H2O + But-2-enoyl-[acyl-carrier protein] <=> (3R)-3-Hydroxybutanoyl-[acyl-carrier protein] | intracellular | 4.2.1.58, 4.2.1.59 | CWO_01245 | -
Tetradecanoyl-[acyl-carrier protein]:malonyl-CoA C-acyltransferase(decarboxylating, oxoacyl- and enoyl-reducing and thioester-hydrolysing) | H(+) + trans-Tetradec-2-enoyl-[acp] + NADPH <=> NADP(+) + myristoyl-[acyl-carrier protein] | intracellular | 1.3.1.10, 2.3.1.85 | CWO_01385 | -
Tetradecanoyl-[acyl-carrier protein]:malonyl-[acyl-carrier-protein] C-acyltransferase (decarboxylating) | CO(2) + 3-oxopalmitoyl-[acyl-carrier protein] + holo-[acyl-carrier protein] <=> carboxyacetyl-[acyl-carrier protein] + myristoyl-[acyl-carrier protein] | intracellular | 2.3.1.179, 2.3.1.180, 2.3.1.41, 2.3.1.85, 2.3.1.86 | CWO_00435 | -
dodecanoyl-[acyl-carrier-protein]:malonyl-[acyl-carrier-protein] C-acyltransferase (decarboxylating) | CO(2) + 3-Oxotetradecanoyl-[acp] + holo-[acyl-carrier protein] <=> carboxyacetyl-[acyl-carrier protein] + a dodecanoyl-[acp] | intracellular | 2.3.1.179, 2.3.1.180, 2.3.1.41, 2.3.1.85, 2.3.1.86 | CWO_00435 | -
Dodecanoyl-[acyl-carrier protein]:malonyl-CoA C-acyltransferase(decarboxylating, oxoacyl- and enoyl-reducing) | H(+) + NADH(2-) + trans-Dodec-2-enoyl-[acp] <=> a dodecanoyl-[acp] + NAD(+) | intracellular | 1.3.1.9, 2.3.1.86 | CWO_01385 | -
Dodecanoyl-[acyl-carrier protein]: malonyl-CoA C-acyltransferase(decarboxylating, oxoacyl- and enoyl-reducing and thioester-hydrolysing) | H(+) + trans-Dodec-2-enoyl-[acp] + NADPH <=> NADP(+) + a dodecanoyl-[acp] | intracellular | 1.3.1.10, 2.3.1.85 | CWO_01385 | -
Decanoyl-[acyl-carrier protein]:malonyl-CoA C-acyltransferase(decarboxylating, oxoacyl- and enoyl-reducing and thioester-hydrolysing) | H(+) + trans-Dec-2-enoyl-[acp] + NADPH <=> decanoyl-[acyl-carrier protein] + NADP(+) | intracellular | 1.3.1.10, 2.3.1.85 | CWO_01385 | -
Decanoyl-[acyl-carrier protein]:malonyl-[acyl-carrier-protein] C-acyltransferase (decarboxylating) | CO(2) + 3-Oxododecanoyl-[acp] + holo-[acyl-carrier protein] <=> decanoyl-[acyl-carrier protein] + carboxyacetyl-[acyl-carrier protein] | intracellular | 2.3.1.179, 2.3.1.180, 2.3.1.41, 2.3.1.85, 2.3.1.86 | CWO_00435 | -
Decanoyl-[acyl-carrier protein]:malonyl-CoA C-acyltransferase(decarboxylating, oxoacyl- and enoyl-reducing) | H(+) + NADH(2-) + trans-Dec-2-enoyl-[acp] <=> decanoyl-[acyl-carrier protein] + NAD(+) | intracellular | 1.3.1.9, 2.3.1.86 | CWO_01385 | -
Tetradecanoyl-[acyl-carrier protein]:malonyl-CoA C-acyltransferase(decarboxylating, oxoacyl- and enoyl-reducing) | H(+) + NADH(2-) + trans-Tetradec-2-enoyl-[acp] <=> myristoyl-[acyl-carrier protein] + NAD(+) | intracellular | 1.3.1.9, 2.3.1.86 | CWO_01385 | -
Octanoyl-[acyl-carrier protein]:malonyl-CoA C-acyltransferase(decarboxylating, oxoacyl- and enoyl-reducing) | H(+) + NADH(2-) + trans-Oct-2-enoyl-[acp] <=> NAD(+) + octanoyl-[acyl-carrier protein] | intracellular | 1.3.1.9, 2.3.1.86 | CWO_01385 | -
Hexanoyl-[acyl-carrier protein]:malonyl-CoA C-acyltransferase(decarboxylating, oxoacyl- and enoyl-reducing) | H(+) + NADH(2-) + trans-Hex-2-enoyl-[acp] <=> Hexanoyl-[acp] + NAD(+) | intracellular | 1.3.1.9, 2.3.1.86 | CWO_01385 | -
hexanoyl-[acyl-carrier protein]:malonyl-[acyl-carrier-protein] C-acyltransferase (decarboxylating) | CO(2) + 3-Oxooctanoyl-[acp] + holo-[acyl-carrier protein] <=> carboxyacetyl-[acyl-carrier protein] + Hexanoyl-[acp] | intracellular | 2.3.1.179, 2.3.1.180, 2.3.1.41, 2.3.1.85, 2.3.1.86 | CWO_00435 | -
Hexanoyl-[acyl-carrier protein]:oxoacyl- and enoyl-reducing and thioester-hydrolysing) | H(+) + trans-Hex-2-enoyl-[acp] + NADPH <=> Hexanoyl-[acp] + NADP(+) | intracellular | 1.3.1.10, 2.3.1.85 | CWO_01385 | -
Octanoyl-[acyl-carrier protein]:malonyl-CoA C-acyltransferase(decarboxylating, oxoacyl- and enoyl-reducing and thioester-hydrolysing) | H(+) + trans-Oct-2-enoyl-[acp] + NADPH <=> NADP(+) + octanoyl-[acyl-carrier protein] | intracellular | 1.3.1.10, 2.3.1.85 | CWO_01385 | -
Butyryl-[acyl-carrier protein]:malonyl-CoA C-acyltransferase(decarboxylating, oxoacyl- and enoyl-reducing and thioester-hydrolysing) | H(+) + But-2-enoyl-[acyl-carrier protein] + NADPH <=> Butyryl-[acp] + NADP(+) | intracellular | 1.3.1.10 | CWO_01385 | -
butyryl-[acyl-carrier protein]:malonyl-[acyl-carrier-protein] C-acyltransferase (decarboxylating) | CO(2) + 3-Oxohexanoyl-[acp] + holo-[acyl-carrier protein] <=> carboxyacetyl-[acyl-carrier protein] + Butyryl-[acp] | intracellular | 2.3.1.179, 2.3.1.180, 2.3.1.41, 2.3.1.85, 2.3.1.86 | CWO_00435 | -
Butyryl-[acyl-carrier protein]:malonyl-CoA C-acyltransferase(decarboxylating, oxoacyl- and enoyl-reducing) | H(+) + NADH(2-) + But-2-enoyl-[acyl-carrier protein] <=> Butyryl-[acp] + NAD(+) | intracellular | 1.3.1.9, 2.3.1.86 | CWO_01385 | -
Octanoyl-[acyl-carrier protein]:malonyl-[acyl-carrier-protein] C-acyltransferase (decarboxylating) | CO(2) + 3-Oxodecanoyl-[acp] + holo-[acyl-carrier protein] <=> carboxyacetyl-[acyl-carrier protein] + octanoyl-[acyl-carrier protein] | intracellular | 2.3.1.179, 2.3.1.180, 2.3.1.41, 2.3.1.85, 2.3.1.86 | CWO_00435 | -
Malonyl-CoA:[acyl-carrier-protein] S-malonyltransferase | CoA + carboxyacetyl-[acyl-carrier protein] <=> malonyl-CoA(5-) + holo-[acyl-carrier protein] | intracellular | 2.3.1.0, 2.3.1.39, 2.3.1.85, 2.3.1.86 | CWO_01840 or CWO_01845 | -
Acyl-[acyl-carrier-protein]:malonyl-[acyl-carrier-protein] C-acyltransferase (decarboxylating) | acetyl-[acyl-carrier protein] + carboxyacetyl-[acyl-carrier protein] <=> acetoacetyl-[acyl-carrier protein] + CO(2) + holo-[acyl-carrier protein] | intracellular | 2.3.1.179, 2.3.1.180, 2.3.1.41, 2.3.1.85, 2.3.1.86 | CWO_00435 | -
acetyl-CoA:[acyl-carrier-protein] S-acetyltransferase | CoA + acetyl-[acyl-carrier protein] <=> acetyl-CoA(4-) + holo-[acyl-carrier protein] | intracellular | 2.3.1.179, 2.3.1.180, 2.3.1.38, 2.3.1.41, 2.3.1.85, 2.3.1.86 | MetaCyc_MONOMER_6025 | -

Subsystem: Fatty acid biosynthesis